One subsystem of Path2Models BMID000000140849, a genome-scale metabolic model of Alicyclobacillus acidocaldarius (strain Tc-4-1): 15 reactions and 12 genes.
The model assigns no subsystems; reactions are grouped by the KEGG pathway of their KEGG reaction, so a group may be only a fragment of its pathway. Arrows are two-way because the pipeline did not curate directions.

1. 5,10-Methylenetetrahydrofolate:glycine hydroxymethyltransferase, EC 2.1.2.1
   (6R)-5,10-methylenetetrahydrofolate + H2O + glycine <=> L-serine + (6S)-5,6,7,8-tetrahydrofolate  (intracellular)
   Genes: TC41_3103 or TC41_1701

2. 10-Formyltetrahydrofolate:5'-phosphoribosylglycinamide formyltransferase, EC 2.1.2.2
   H(+) + N(2)-formyl-N(1)-(5-phospho-D-ribosyl)glycinamide(2-) + (6S)-5,6,7,8-tetrahydrofolate <=> 10-formyltetrahydrofolate(2-) + N(1)-(5-phospho-D-ribosyl)glycinamide(1-)  (intracellular)
   Genes: TC41_0286 or TC41_0527

3. 10-Formyltetrahydrofolate:5'-phosphoribosyl-5-amino-4-imidazolecarboxamide formyltransferase, EC 2.1.2.3
   10-formyltetrahydrofolate(2-) + 5-amino-1-(5-phospho-D-ribosyl)imidazole-4-carboxamide(2-) <=> 5-formamido-1-(5-phospho-D-ribosyl)imidazole-4-carboxamide(2-) + (6S)-5,6,7,8-tetrahydrofolate  (intracellular)
   Genes: TC41_0527 or TC41_0286

4. S-aminomethyldihydrolipoylprotein:(6S)-tetrahydrofolate aminomethyltransferase (ammonia-forming), EC 2.1.2.10
   NH4(+) + dihydrolipoylprotein + (6R)-5,10-methylenetetrahydrofolate <=> (6S)-5,6,7,8-tetrahydrofolate + S(8)-aminomethyldihydrolipoylprotein  (intracellular)
   Genes: TC41_1701 or TC41_3103

5. 10-Formyltetrahydrofolate amidohydrolase, EC 3.5.1.10
   H2O + 10-formyltetrahydrofolate(2-) <=> H(+) + formate + (6S)-5,6,7,8-tetrahydrofolate  (intracellular)
   Genes: TC41_2707

6. Formate:tetrahydrofolate ligase (ADP-forming), EC 3.5.4.9, 6.3.4.3
   ATP + formate + (6S)-5,6,7,8-tetrahydrofolate <=> 10-formyltetrahydrofolate(2-) + ADP + phosphate  (intracellular)
   Genes: TC41_0286 or TC41_0527

7. 5,10-Methenyltetrahydrofolate 5-hydrolase (decyclizing), EC 3.5.4.9, 6.3.4.3
   H2O + (6R)-5,10-methenyltetrahydrofolate <=> H(+) + 10-formyltetrahydrofolate(2-)  (intracellular)
   Genes: TC41_1677 or TC41_3190

8. 10-Formyltetrahydrofolate:L-methionyl-tRNA N-formyltransferase, EC 2.1.2.9
   (6S)-5,6,7,8-tetrahydrofolate + N-formylmethionyl-tRNA(fMet) <=> 10-formyltetrahydrofolate(2-) + Met-tRNA(Met)  (intracellular)
   Genes: TC41_1249

9. R04326, EC 2.1.2.2
   H2O + N(1)-(5-phospho-D-ribosyl)glycinamide(1-) + (6R)-5,10-methenyltetrahydrofolate <=> 2 H(+) + N(2)-formyl-N(1)-(5-phospho-D-ribosyl)glycinamide(2-) + (6S)-5,6,7,8-tetrahydrofolate  (intracellular)
   Genes: TC41_0286

10. 5-Methyltetrahydrofolate:L-homocysteine S-methyltransferase, EC 2.1.1.13, 2.1.1.14
   L-methionine zwitterion + (6S)-5,6,7,8-tetrahydrofolate <=> homocysteine zwitterion + 5-methyltetrahydrofolate(2-)  (intracellular)
   Genes: TC41_0322 or TC41_0738 or TC41_1476

11. 5,10-Methylenetetrahydrofolate:D-alanine 2-hydroxymethyltransferase, EC 2.1.2.7
   D-alanine zwitterion + (6R)-5,10-methylenetetrahydrofolate + H2O <=> 2-methylserine zwitterion + (6S)-5,6,7,8-tetrahydrofolate  (intracellular)
   Genes: TC41_1701 or TC41_3103

12. 5,10-methylenetetrahydrofolate:NADP+ oxidoreductase, EC 1.5.1.5
   (6R)-5,10-methylenetetrahydrofolate + NADP(+) <=> (6R)-5,10-methenyltetrahydrofolate + NADPH  (intracellular)
   Genes: TC41_1677 or TC41_3190

13. 5-Formyltetrahydrofolate cyclo-ligase (ADP-forming), EC 6.3.3.2
   H(+) + ATP + 5-Formyltetrahydrofolate <=> H(+) + (6R)-5,10-methenyltetrahydrofolate + ADP + phosphate  (intracellular)
   Genes: TC41_0500

14. S-Aminomethyldihydrolipoylprotein:(6S)-tetrahydrofolate aminomethyltransferase (ammonia-forming), EC 2.1.2.10
   H2O + (6R)-5,10-methenyltetrahydrofolate <=> H(+) + 5-Formyltetrahydrofolate  (intracellular)
   Genes: TC41_1701

15. 5,10-methylenetetrahydrofolate:NAD+ oxidoreductase, EC 1.5.1.15, 1.5.1.5
   (6R)-5,10-methylenetetrahydrofolate + NAD(+) <=> NADH(2-) + (6R)-5,10-methenyltetrahydrofolate  (intracellular)
   Genes: TC41_1677 or TC41_3190

Subsystem: One carbon pool by folate